GCA_014931415.1 (dienerlab/2026_strain_course): tRNA-uridine 2-thiolation and selenation (bacteria)
Organism: an organism or community that the file does not name
3 reactions and 3 genes.

- S-Adenosyl-L-methionine + tRNA containing 5-aminomethyl-2-thiouridine -> H+ + S-Adenosyl-homocysteine + tRNA containing 5-methylaminomethyl-2-thiouridylate in the cytosol. S-adenosyl-L-methionine:tRNA 5-methylaminomethyl-2-thiouridinemethyltransferase (EC 2.1.1.61), encoded by CP063121_1_1615.
- L-Cysteine + a [ThiI sulfur-carrier protein]-L-cysteine -> L-Alanine + a ThiI persulfide in the cytosol. RXN-9787 (EC 2.8.1.7), encoded by CP063121_1_1492 or CP063121_1_991.
- 2 Reducedferredoxin + a ThiI persulfide + Adenylated-ThiS-Proteins -> AMP + 2 Oxidizedferredoxin + a [ThiI sulfur-carrier protein]-L-cysteine + C-terminal Gly-NH-CH(2)-C(O)SH residue in the cytosol. RXN-9788 (EC 2.8.1.7), encoded by CP063121_1_1492 or CP063121_1_991.